glycolysis IV (plant cytosol) in an organism or community that the file does not name
Subsystem of output_orthofinder_from_ec042 (PaulineGHG/aucomana), a genome-scale metabolic model of an organism or community that the file does not name. It holds 8 reactions and 13 genes.

1. enolase
   2-phospho-D-glycerate ⇌ H2O + phosphoenolpyruvate  (cytosol)
   Genes: ECIAI1_2887

2. pyruvate kinase II
   H+ + phosphoenolpyruvate + ADP → pyruvate + ATP  (cytosol)
   Genes: (ECIAI1_1728) or (ECIAI1_1927)

3. 2,3-bisphosphoglycerate-independent phosphoglycerate mutase
   2-phospho-D-glycerate ⇌ 3-phospho-D-glycerate  (cytosol)
   Genes: (ECIAI1_3785) or (ECIAI1_4620)

4. phosphoglycerate kinase
   3-phospho-D-glycerate + ATP ⇌ 3-phospho-D-glyceroyl phosphate + ADP  (cytosol)
   Genes: ECIAI1_3046

5. glyceraldehyde-3-phosphate dehydrogenase C
   D-glyceraldehyde 3-phosphate + phosphate + NAD+ ⇌ H+ + 3-phospho-D-glyceroyl phosphate + NADH  (cytosol)
   Genes: (ECIAI1_1843) or (ECIAI1_1411)

6. 6-phosphofructokinase isozyme 1
   ATP + β-D-fructofuranose 6-phosphate → H+ + ADP + β-D-fructose 1,6-bisphosphate  (cytosol)
   Genes: (ECIAI1_1781) or (ECIAI1_4121)

7. fructose-bisphosphate aldolase class 1
   β-D-fructose 1,6-bisphosphate ⇌ glycerone phosphate + D-glyceraldehyde 3-phosphate  (cytosol)
   Genes: (ECIAI1_2171) or (ECIAI1_3045)

8. triosephosphate isomerase
   D-glyceraldehyde 3-phosphate ⇌ glycerone phosphate  (cytosol)
   Genes: ECIAI1_4124

Genes: ECIAI1_2887, ECIAI1_3785, ECIAI1_4620, ECIAI1_1781, ECIAI1_4121, ECIAI1_2171, ECIAI1_3045, ECIAI1_1843, ECIAI1_1411, ECIAI1_1728, ECIAI1_1927, ECIAI1_3046, ECIAI1_4124